One subsystem of protein (wtscott31/megasphaera-mjr8396c-gem), a genome-scale metabolic model of an organism or community that the file does not name: 13 reactions and 9 genes.

reaction | equation | compartment | EC | gene rule | PMID
glutamate racemase | L-Glutamate <-> D-Glutamate | cytosol | 5.1.1.3 | WP_035010565.1 | -
UDP-N-acetylmuramoyl-L-alanine:D-glutamate ligase(ADP-forming) | ATP + D-Glutamate + UDP-N-acetylmuramoyl-L-alanine -> Phosphate + H+ + ADP + UDP-N-acetylmuramoyl-L-alanyl-D-glutamate | cytosol | 6.3.2.9 | WP_080716518.1 | -
Phosphoenolpyruvate:UDP-N-acetyl-D-glucosamine 1-carboxyvinyl-transferase | Phosphoenolpyruvate + UDP-N-acetylglucosamine -> Phosphate + UDP-N-acetylglucosamine enolpyruvate | cytosol | 2.5.1.7 | WP_011742717.1 | -
UDP-N-acetylmuramate:NADP+ oxidoreductase | H+ + NADH + UDP-N-acetylglucosamine enolpyruvate -> NAD + UDP-MurNAc | cytosol | 1.3.1.98 | WP_021913435.1 | -
UDP-N-acetylmuramate:L-alanine ligase (ADP-forming) | ATP + L-Alanine + UDP-MurNAc -> Phosphate + H+ + ADP + UDP-N-acetylmuramoyl-L-alanine | cytosol | 6.3.2.8 | WP_011743442.1 | -
UDP-N-acetylmuramate:NADP+ oxidoreductase | H+ + NADPH + UDP-N-acetylglucosamine enolpyruvate -> NADP + UDP-MurNAc | cytosol | 1.3.1.98 | WP_021913435.1 | -
D-AlanineD-Alanine ligase (ADP-forming) | ATP + 2 D-Alanine -> Phosphate + H+ + ADP + Ala-Ala | cytosol | 6.3.2.4 | WP_003807608.1 | -
UDP-N-acetylmuramoyl-L-alanyl-D-glutamyl-L-lysine:alanyl-D-alanine ligase (ADP-forming) | ATP + Ala-Ala + UDP-N-acetylmuramoyl-L-alanyl-D-glutamyl-L-lysine -> Phosphate + H+ + ADP + UDP-N-acetylmuramoyl-L-alanyl-D-glutamyl-L-lysyl-D-alanyl-D-alanine | cytosol | 6.3.2.10 | WP_038444677.1 | -
UDP-N-acetylmuramoyl-L-alanyl-D-glutamyl-meso-2,6-diaminoheptanedioate:D-alanyl-D-alanine ligase(ADP-forming) | ATP + Ala-Ala + UDP-N-acetylmuramoyl-L-alanyl-D-gamma-glutamyl-meso-2-6-diaminopimelate -> Phosphate + H+ + ADP + UDP-N-acetylmuramoyl-L-alanyl-D-glutamyl-6-carboxy-L-lysyl-D-alanyl- D-alanine | cytosol | 6.3.2.10 | WP_038444677.1 | -
UDP-N-acetylmuramoyl-L-alanyl-gamma-D-glutamyl-meso-2,6-diaminopimeloyl-D-alanyl-D-alanine:undecaprenyl-phosphate phospho-N-acetylmuramoyl-pentapeptide-transferase | UDP-N-acetylmuramoyl-L-alanyl-D-glutamyl-6-carboxy-L-lysyl-D-alanyl- D-alanine + Undecaprenylphosphate <-> UMP + Undecaprenyl-diphospho-N-acetylmuramoyl-L-alanyl-D-glutamyl-meso-2-6-diaminopimeloyl-D-alanyl-D-alanine | cytosol | 2.7.8.13 | WP_003810755.1 | -
UDPMurAc(oyl-L-Ala-D-gamma-Glu-L-Lys-D-Ala-D-Ala):undecaprenyl-phosphate phospho-N-acetylmuramoyl-pentapeptide-transferase | UDPMurAc(oyl-L-Ala-D-gamma-Glu-L-Lys-D-Ala-D-Ala) + Undecaprenylphosphate <-> UMP + MurAc(oyl-L-Ala-D-gamma-Glu-L-Lys-D-Ala-D-Ala)-diphospho- undecaprenol | cytosol | 2.7.8.13 | WP_003810755.1 | -
UDP-N-acetyl-D-glucosamine:N-acetyl-alpha-D-muramyl(oyl-L-Ala-gamma-D-Glu-L-Lys-D-Ala-D-Ala)-diphosphoundecaprenol 4-beta-N-acetylglucosaminlytransferase | UDP-N-acetylglucosamine + MurAc(oyl-L-Ala-D-gamma-Glu-L-Lys-D-Ala-D-Ala)-diphospho- undecaprenol <-> UDP + Undecaprenyl-diphospho-N-acetylmuramoyl-(N-acetylglucosamine)-L-alanyl-gamma-D-glutamyl-L-lysyl-D-alanyl-D-alanine | cytosol | 2.4.1.227 | WP_011743443.1 | -
UDP-N-acetyl-D-glucosamine:undecaprenyl-diphospho-N-acetylmuramoyl-L-alanyl-gamma-D-glutamyl-meso-2,6-diaminopimeloyl-D-alanyl-D-alanine 4-beta-N-acetylglucosaminlytransferase | UDP-N-acetylglucosamine + Undecaprenyl-diphospho-N-acetylmuramoyl-L-alanyl-D-glutamyl-meso-2-6-diaminopimeloyl-D-alanyl-D-alanine <-> UDP + Undecaprenyl-diphospho-N-acetylmuramoyl--N-acetylglucosamine-L-ala-D-glu-meso-2-6-diaminopimeloyl-D-ala-D-ala | cytosol | 2.4.1.227 | WP_011743443.1 | -

Genes: WP_035010565.1, WP_011742717.1, WP_003807608.1, WP_080716518.1, WP_021913435.1, WP_011743442.1, WP_038444677.1, WP_011743443.1, WP_003810755.1

Subsystem: PEPTIDOGLYCANSYN-PWY2